Path2Models BMID000000141422: Geraniol degradation
Organism: Acidovorax ebreus (strain TPSY)
5 reactions and 9 genes.
The model assigns no subsystems; reactions are grouped by the KEGG pathway of their KEGG reaction, so a group may be only a fragment of its pathway. Arrows are two-way because the pipeline did not curate directions.

1. 3-methylcrotonyl-CoA:acetyl-CoA C-acyltransferase (MNXR17834_i), EC 2.3.1.16
   CoA + 5-methyl-3-oxo-4-hexenoyl-CoA ⇌ acetyl-CoA(4-) + 3-methylbut-2-enoyl-CoA  (intracellular)
   Genes: Dtpsy_0574

2. 7-methyl-3-oxo-6-octenoyl-CoA:acetyl-CoA C-acyltransferase (MNXR60653_i), EC 2.3.1.-, 2.3.1.16
   CoA + 7-methyl-3-oxooct-6-enoyl-CoA OK ⇌ acetyl-CoA(4-) + 5-methylhex-4-enoyl-CoA  (intracellular)
   Genes: Dtpsy_0574

3. R08092 (MNXR60654_i), EC 1.3.99.-
   FADH2 + (2E)-5-methylhexa-2,4-dienoyl-CoA ⇌ 5-methylhex-4-enoyl-CoA + FAD  (intracellular)
   Genes: Dtpsy_0571 or Dtpsy_2297 or Dtpsy_2732

4. 3-hydroxy-5-methylhex-4-enoyl-CoA hydro-lyase (MNXR17832_i), EC 4.2.1.-, 4.2.1.17
   H2O + (2E)-5-methylhexa-2,4-dienoyl-CoA ⇌ 3-hydroxy-5-methylhex-4-enoyl-CoA  (intracellular)
   Genes: Dtpsy_0124 or Dtpsy_2933

5. 3-hydroxy-3-(4-methylpent-3-en-1-yl)glutaryl-CoA acetate-lyase (7-methyl-3-oxooct-6-enoyl-CoA-forming) (MNXR56735_i), EC 4.1.3.26, 4.1.3.4
   4 H(+) + acetate + 7-methyl-3-oxooct-6-enoyl-CoA OK ⇌ 4 H(+) + 3-hydroxy-3-(4-methylpent-3-en-1-yl)glutaryl-CoA(5-)  (intracellular)
   Genes: Dtpsy_2358 or Dtpsy_2490 or Dtpsy_3038

Genes: Dtpsy_0574, Dtpsy_0571, Dtpsy_2297, Dtpsy_2732, Dtpsy_0124, Dtpsy_2933, Dtpsy_2358, Dtpsy_2490, Dtpsy_3038